AGORA2 Lactobacillus rhamnosus HN001: Pentose and glucuronate interconversions
Organism: Lactobacillus rhamnosus HN001
20 reactions and 29 genes.
Reactions are grouped by the subsystem they have in other AGORA2 strains.

reaction | equation | compartment | EC | gene rule | PMID
A5PISO: arabinose-5-phosphate isomerase | D-ribulose 5-phosphate(2-) <=> D-Arabinose 5-phosphate | cytoplasm | 5.3.1.13 | LRH_RS04975 | -
ABNTHL: D-Arabinonate hydro-lyase | D-Arabinonate <=> 2-Dehydro-3-deoxy-D-xylonate + H2O | cytoplasm | - | WP_005686369.1 | -
ABTOXy: L-arabinitol:NADP oxidoreductase | L-arabinitol + NADP+ <=> L-arabinose + H+ + NADPH | cytoplasm | 1.1.1.21 | LRH_RS08315 | -
ARAI: L-arabinose isomerase | L-arabinose <=> L-Ribulose | cytoplasm | 5.3.1.4 | manA or LRH_RS01940 | -
DRIBI: D ribose aldose ketose isomerase | D-ribose <=> D-ribulose | cytoplasm | - | LRH_RS02555 | -
GDPGALP: GDP-L-galactose phosphorylase | phosphate + GDP-L-galactose <=> D-galactopyranose 1-phosphate + GDP + H+ | cytoplasm | - | WP_005686422.1 | -
GLHAH: D-Galactono-1,4-lactone hydroxyacylhydrolase | gamma-D-Galactonolactone + H2O <=> D-Galactonate + H+ | cytoplasm | - | WP_005699529.1 | -
GLRNTPT: ATP:D-galacturonate 1-phosphotransferase | ATP + D-Galacturonate <=> ADP + D-Galacturonate 1-phosphate | cytoplasm | - | WP_005684428.1 or WP_005717254.1 | -
GUI1: glucuronate isomerase (D-glucuronate) | D-glucuronate <=> D-Fructuronate | cytoplasm | 5.3.1.12 | LRH_RS02085 or WP_005687554.1 | -
MANAO: Mannonate oxidoreductase | D-Mannonate + NAD+ <=> D-Fructuronate + H+ + NADH | cytoplasm | 1.1.1.57 | LRH_RS02075 | -
GUI2: glucuronate isomerase (D-galacturonate) | D-Galacturonate <=> D-Tagaturonate | cytoplasm | 5.3.1.12 | WP_005687554.1 or LRH_RS02085 | -
MNNH: D-mannonate hydrolyase | D-Mannonate => 2-Dehydro-3-deoxy-D-gluconate + H2O | cytoplasm | 4.2.1.8 | LRH_RS02080 or WP_005687555.1 | -
DDGLK: 2-dehydro-3-deoxygluconokinase | 2-Dehydro-3-deoxy-D-gluconate + ATP => 2-Dehydro-3-deoxy-D-gluconate 6-phosphate + ADP + H+ | cytoplasm | 2.7.1.178, 2.7.1.45 | LRH_RS02090 or LRH_RS13020 or LRH_RS09065 | -
RB5PE: L-ribulose-5-phosphate 3-epimerase | L-Ribulose 5-phosphate <=> L-Xylulose 5-phosphate | cytoplasm | - | 486408.6.288_38.peg | -
RBP4E: L-ribulose-phosphate 4-epimerase | L-Ribulose 5-phosphate <=> D-xylulose 5-phosphate(2-) | cytoplasm | 5.1.3.4 | WP_005687757.1 or LRH_RS01515 | -
RMK2: Rhamnulokinase | ATP + L-xylulose <=> ADP + H+ + L-Xylulose 1-phosphate | cytoplasm | 2.7.1.5 | LRH_RS04410 or LRH_RS04385 or WP_005686577.1 | -
RMPA2: Rhamnulose-1-phosphate aldolase (xylulose-1-phosphate) | L-Xylulose 1-phosphate => Dihydroxyacetone phosphate + glycolaldehyde | cytoplasm | 4.1.2.19 | LRH_RS00800 | -
UCPGPT: UDP galactose:undecaprenyl-phosphate galactose phosphotransferase | Undecaprenyl phosphate + UDP-D-galactose(2-) <=> alpha-D-Galactosyl-diphosphoundecaprenol + UMP | cytoplasm | - | LRH_RS00410 | -
UDPG46HL: UDP-glucose 4,6-hydro-lyase (UDP-4-dehydro-6-deoxy-D-glucose-forming) | UDPglucose <=> H2O + UDP-4-dehydro-6-deoxy-D-glucose | cytoplasm | - | LRH_RS02080 or WP_005687555.1 | -
XYLI1: xylose isomerase | aldehydo-D-xylose <=> D-xylulose | cytoplasm | 5.3.1.5 | WP_005685341.1 or WP_005685831.1 or LRH_RS06320 | -